Folate biosynthesis in an organism that the file does not name
Subsystem of Published model iBsu1103, a genome-scale metabolic model of an organism that the file does not name. It holds 10 reactions and 13 genes.
The model file names no subsystems; reactions are grouped by the subsystem or pathway that their identifiers have in BiGG, VMH, KEGG or MetaCyc, so a group may be only a fragment of its pathway.

reaction | equation | compartment | EC | gene rule | PMID
rxn01257: chorismate:L-glutamine aminotransferase | L-Glutamine + Chorismate <-> L-Glutamate + ADC | cytosol | 2.6.1.85 | peg.74 [peg_DOT_74] and peg.75 [peg_DOT_75] | -
rxn00689: Tetrahydrofolate:L-glutamate gamma-ligase (ADP-forming) | ATP + L-Glutamate + Tetrahydrofolate -> ADP + Phosphate + H+ + THF-L-glutamate | cytosol | 6.3.2.17 | peg.2811 [peg_DOT_2811] | -
rxn01603: 7,8-dihydropteroate:L-glutamate ligase (ADP-forming) | ATP + L-Glutamate + Dihydropteroate -> ADP + Phosphate + H+ + Dihydrofolate | cytosol | 6.3.2.12, 6.3.2.17 | peg.2811 [peg_DOT_2811] | -
rxn03841: 4-amino-4-deoxychorismate pyruvate-lyase | ADC -> Pyruvate + H+ + ABEE | cytosol | 4.1.3.38 | peg.76 [peg_DOT_76] | -
rxn02201: 2-Amino-4-hydroxy-6-hydroxymethyl-7,8-dihydropteridine- | ABEE + 2-Amino-4-hydroxy-6-hydroxymethyl-7-8-dihydropteridinediphosphate -> PPi + Dihydropteroate | cytosol | 2.5.1.15 | peg.77 [peg_DOT_77] | -
rxn02200: 2-Amino-4-hydroxy-6-hydroxymethyl-7,8-dihydropteridine:4- | ABEE + 6-hydroxymethyl dihydropterin <-> H2O + Dihydropteroate | cytosol | 2.5.1.15 | peg.77 [peg_DOT_77] | -
rxn01314: NADPH:6,7-dihydropteridine oxidoreductase | NADPH + H+ + Dihydrobiopterin <-> NADP + Tetrahydrobiopterin | cytosol | 1.5.1.34 | peg.566 [peg_DOT_566] or peg.783 [peg_DOT_783] or peg.548 [peg_DOT_548] or peg.1959 [peg_DOT_1959] | -
rxn03167: 2-Amino-4-hydroxy-6-(erythro-1,2,3-trihydroxypropyl) | 3 H2O + 7,8-Dihydroneopterin 3'-triphosphate -> 3 Phosphate + 3 H+ + Dihydroneopterin | cytosol | 3.1.3.1 | peg.574 [peg_DOT_574] or peg.941 [peg_DOT_941] | -
rxn02504: 2-Amino-4-hydroxy-6-(D-erythro-1,2,3-trihydroxypropyl)-7,8- | Dihydroneopterin <-> Glycolaldehyde + 6-hydroxymethyl dihydropterin | cytosol | 4.1.2.25 | peg.78 [peg_DOT_78] | -
rxn02503: ATP:2-amino-4-hydroxy-6-hydroxymethyl-7,8-dihydropteridine | ATP + 6-hydroxymethyl dihydropterin <-> AMP + 2-Amino-4-hydroxy-6-hydroxymethyl-7-8-dihydropteridinediphosphate | cytosol | 2.7.6.3 | peg.79 [peg_DOT_79] | -